Bacillus_subtilis_subsp._subtilis_str._168_SEED_model (yw595/SEED): Thiamine metabolism
Organism: Bacillus subtilis subsp. subtilis str. 168
7 reactions and 7 genes.
The model file names no subsystems; reactions are grouped by the subsystem or pathway that their identifiers have in BiGG, VMH, KEGG or MetaCyc, so a group may be only a fragment of its pathway.

1. 1-Deoxy-D-xylulose-5-phosphate pyruvate-lyase (carboxylating), EC 2.2.1.7
   Pyruvate + H+ + Glyceraldehyde3-phosphate => CO2 + 1-deoxy-D-xylulose5-phosphate  (cytosol)
   Genes: peg.2431

2. Thiamin hydrolase, EC 3.5.99.2
   H2O + Thiamin <=> H+ + Toxopyrimidine + 4-Methyl-5--2-hydroxyethyl-thiazole  (cytosol)
   Genes: peg.1166

3. ATP:4-amino-5-hydroxymethyl-2-methylpyrimidine 5-phosphotransferase, EC 2.7.1.49
   ATP + Toxopyrimidine <=> ADP + 4-Amino-5-phosphomethyl-2-methylpyrimidine  (cytosol)
   Genes: (peg.1172) or (peg.3807)

4. ATP:4-amino-2-methyl-5-phosphomethylpyrimidine phosphotransferase, EC 2.7.4.7
   ATP + 4-Amino-5-phosphomethyl-2-methylpyrimidine <=> ADP + 4-Amino-2-methyl-5-diphosphomethylpyrimidine  (cytosol)
   Genes: (peg.3807) or (peg.1172)

5. 2-Methyl-4-amino-5-hydroxymethylpyrimidine-diphosphate:4-methyl-5-, EC 2.5.1.3
   H+ + 4-Methyl-5--2-phosphoethyl-thiazole + 4-Amino-2-methyl-5-diphosphomethylpyrimidine <=> PPi + Thiamine phosphate  (cytosol)
   Genes: peg.3834

6. ATP:thiamin-phosphate phosphotransferase, EC 2.7.4.16
   ATP + Thiamine phosphate <=> ADP + TPP  (cytosol)
   Genes: peg.590

7. ATP:4-methyl-5-(2-hydroxyethyl)-thiazole 2-phosphotransferase, EC 2.7.1.50
   ATP + 4-Methyl-5--2-hydroxyethyl-thiazole <=> ADP + 4-Methyl-5--2-phosphoethyl-thiazole  (cytosol)
   Genes: peg.3835

Genes: peg.2431, peg.3835, peg.1172, peg.3807, peg.1166, peg.590, peg.3834